One subsystem of 170187.11 (emmamglass/Bacterial_Pathogens_GENRE_Database), a genome-scale metabolic model of Streptococcus pneumoniae TIGR4: 7 reactions and 1 gene.
The model file names no subsystems; reactions are grouped by the subsystem or pathway that their identifiers have in BiGG, VMH, KEGG or MetaCyc, so a group may be only a fragment of its pathway.
Identifiers like dex:HWD60_13890 are KEGG genes, often of other species, which seem to stand in for this genome's matching genes.

1. Enoyl-Coa Hydratase (C8:0), EC 4.2.1.17, 4.2.1.74
   (S)-Hydroxyoctanoyl-CoA <-> (2E)-Octenoyl-CoA + H2O  (cytosol)
   Genes: dex:HWD60_13890

2. Enoyl-Coa Hydratase (C6:0), EC 4.2.1.-, 4.2.1.17, 4.2.1.74
   (S)-Hydroxyhexanoyl-CoA <-> (2E)-Hexenoyl-CoA + H2O  (cytosol)
   Genes: dex:HWD60_13890

3. Enoyl-Coa Hydratase (C14:0), EC 4.2.1.17, 4.2.1.74
   (S)-3-Hydroxytetradecanoyl-CoA <-> (2E)-Tetradecenoyl-CoA + H2O  (cytosol)
   Genes: dex:HWD60_13890

4. Enoyl-Coa Hydratase (C12:0), EC 4.2.1.17, 4.2.1.74
   (S)-3-Hydroxydodecanoyl-CoA <-> (2E)-Dodecenoyl-CoA + H2O  (cytosol)
   Genes: dex:HWD60_13890

5. Enoyl-Coa Hydratase (C10:0), EC 4.2.1.17, 4.2.1.74
   (S)-Hydroxydecanoyl-CoA <-> (2E)-Decenoyl-CoA + H2O  (cytosol)
   Genes: dex:HWD60_13890

6. (3S)-3-Hydroxyacyl-CoA hydro-lyase, EC 4.2.1.-, 4.2.1.134, 4.2.1.17
   (S)-3-Hydroxyacyl-CoA <-> trans-2-Enoyl-CoA + H2O  (cytosol)
   Genes: dex:HWD60_13890

7. Enoyl-Coa Hydratase (C16:0), EC 4.2.1.17, 4.2.1.74
   (S)-3-Hydroxyhexadecanoyl-CoA <-> (2E)-Hexadecenoyl-CoA + H2O  (cytosol)
   Genes: dex:HWD60_13890

Subsystem: Fatty acid elongation